One subsystem of recon3d_qflux (kemplab/FBA-pipeline), a genome-scale metabolic model of Homo sapiens: 45 reactions and 33 genes.

1. RE2327, EC 1.14.99.10
   Ubiquinone-10 + Alpha-Tocopheryl Hydroquinone <-> Ubiquinol-10 + Alpha-Tocopheryl Quinone  (cytosol)

2. RE2373, EC 1.14.14.1
   8Alpha-Hydroxytocopherone <-> Alpha-Tocopheryl Quinone  (cytosol)

3. HMR_6499
   Water [cytosol] + Ubiquinone-10 [mitochondrion] + (+)-Alpha-Tocopherol [cytosol] <-> Ubiquinol-10 [mitochondrion] + Alpha-Tocopheryl Quinone [cytosol]

4. HMR 6500, EC 2.6.1.1, 2.6.1.7
   Ubiquinone-10 [mitochondrion] + Alpha-Tocopheryl Hydroquinone [cytosol] <-> Ubiquinol-10 [mitochondrion] + Alpha-Tocopheryl Quinone [cytosol]

5. RE2375, EC 1.14.14.1
   Water + 7,8-Epoxy-8Alpha-Hydroperoxytocopherone <-> Hydrogen Peroxide + 5,6-Epoxy-Alpha-Tocopheryl Quinone  (cytosol)

6. RE2377
   Water + 4Alpha,5-Epoxy-8Alpha-Hydroperoxytocopherone <-> Hydrogen Peroxide + 2,3-Epoxy-Alpha-Tocopheryl Quinone  (cytosol)

7. Leukotriene-B4 20-Monooxygenase, EC 1.14.13.30
   Oxygen + Proton + Nicotinamide Adenine Dinucleotide Phosphate - Reduced + (+)-Gama-Tocopherol -> Water + Nicotinamide Adenine Dinucleotide Phosphate + 13-Hydroxy-Gama-Tocopherol  (endoplasmic reticulum)
   Genes: (CYP4F22) or (CYP4F3) or (CYP4F2)

8. Leukotriene-B4 20-Monooxygenase, EC 1.14.13.30
   2 Oxygen + Proton + 2 Nicotinamide Adenine Dinucleotide Phosphate - Reduced + 13-Hydroxy-Gama-Tocopherol -> 3 Water + 2 Nicotinamide Adenine Dinucleotide Phosphate + 13'-Carboxy-Gama-Tocopherol  (endoplasmic reticulum)
   Genes: (CYP4F22) or (CYP4F3) or (CYP4F2)

9. Leukotriene-B4 20-Monooxygenase, EC 1.14.13.30
   Oxygen + Proton + Nicotinamide Adenine Dinucleotide Phosphate - Reduced + (+)-Alpha-Tocopherol -> Water + Nicotinamide Adenine Dinucleotide Phosphate + 13-Hydroxy-Alpha-Tocopherol  (cytosol)

10. Leukotriene-B4 20-Monooxygenase, EC 1.14.13.30
   2 Oxygen + Proton + 2 Nicotinamide Adenine Dinucleotide Phosphate - Reduced + 13-Hydroxy-Alpha-Tocopherol -> 3 Water + 2 Nicotinamide Adenine Dinucleotide Phosphate + 13'-Carboxy-Alpha-Tocopherol  (cytosol)

11. Leukotriene-B4 20-Monooxygenase, EC 1.14.13.30
   Oxygen + Proton + Nicotinamide Adenine Dinucleotide Phosphate - Reduced + (+)-Alpha-Tocopherol -> Water + Nicotinamide Adenine Dinucleotide Phosphate + 13-Hydroxy-Alpha-Tocopherol  (endoplasmic reticulum)
   Genes: (CYP4F22) or (CYP4F3) or (CYP4F2)

12. Leukotriene-B4 20-Monooxygenase, EC 1.14.13.30
   2 Oxygen + Proton + 2 Nicotinamide Adenine Dinucleotide Phosphate - Reduced + 13-Hydroxy-Alpha-Tocopherol -> 3 Water + 2 Nicotinamide Adenine Dinucleotide Phosphate + 13'-Carboxy-Alpha-Tocopherol  (endoplasmic reticulum)
   Genes: (CYP4F22) or (CYP4F3) or (CYP4F2)

13. RE2533, EC 2.3.1.13
   Carbon Dioxide + Peroxynitrite <-> Nitrosoperoxycarbonate  (cytosol)

14. RE2705
   Nitrite + Gama-Tocopheroxyl Radical <-> 5-Nitro-Gama-Tocopherol  (cytosol)

15. RE2948
   Proton + (+)-Gama-Tocopherol + Peroxynitrite <-> Water + 5-Nitro-Gama-Tocopherol  (cytosol)

16. Leukotriene-B4 20-Monooxygenase, EC 1.14.13.30
   Oxygen + Proton + Nicotinamide Adenine Dinucleotide Phosphate - Reduced + Alpha-Tocotrienol -> Water + Nicotinamide Adenine Dinucleotide Phosphate + 13-Hydroxy-Alpha-Tocotrienol  (cytosol)

17. Leukotriene-B4 20-Monooxygenase, EC 1.14.13.30
   2 Oxygen + Proton + 2 Nicotinamide Adenine Dinucleotide Phosphate - Reduced + 13-Hydroxy-Alpha-Tocotrienol -> 3 Water + 2 Nicotinamide Adenine Dinucleotide Phosphate + 13'-Carboxy-Alpha-Tocotrienol  (cytosol)

18. Leukotriene-B4 20-Monooxygenase, EC 1.14.13.30
   Oxygen + Proton + Nicotinamide Adenine Dinucleotide Phosphate - Reduced + Alpha-Tocotrienol -> Water + Nicotinamide Adenine Dinucleotide Phosphate + 13-Hydroxy-Alpha-Tocotrienol  (endoplasmic reticulum)
   Genes: (CYP4F22) or (CYP4F3) or (CYP4F2)

19. Leukotriene-B4 20-Monooxygenase, EC 1.14.13.30
   2 Oxygen + Proton + 2 Nicotinamide Adenine Dinucleotide Phosphate - Reduced + 13-Hydroxy-Alpha-Tocotrienol -> 3 Water + 2 Nicotinamide Adenine Dinucleotide Phosphate + 13'-Carboxy-Alpha-Tocotrienol  (endoplasmic reticulum)
   Genes: (CYP4F22) or (CYP4F3) or (CYP4F2)

20. RE3636, EC 1.3.3.6
   Water + Gama-Tocopheroxyl Radical <-> Proton + 8Alpha-Hydroxy-Gama-Tocopherone  (cytosol)

21. RE3295
   8Alpha-Hydroxy-Gama-Tocopherone <-> Gama-Tocopheryl Quinone  (cytosol)

22. 3-Hydroxyacyl Coenzyme A Dehydrogenase, EC 1.1.1.35, 1.3.3.6, 2.3.1.154, 2.3.1.16, 3.1.2.2, 4.2.1.17, 5.1.99.4, 6.2.1.-
   Water + Oxygen + 3 Proton + Nicotinamide Adenine Dinucleotide + Coenzyme A + Adenosine Triphosphate + 13'-Carboxy-Alpha-Tocotrienol -> Nicotinamide Adenine Dinucleotide - Reduced + Propanoyl Coenzyme A + Adenosine Monophosphate + Diphosphate + Hydrogen Peroxide + 11-Carboxy-Alpha-Tocotrienol  (mitochondrion)
   Genes: (ACOT8) or (ACAA2) or (ACOT2) or (SLC27A4) or (SLC27A3) or (SLC27A2) or (ACOT7) or (ACOT4) or (AASDH) or (ECHS1) or (ACSF3) or (AMACR) or (ACAA1) or (HSD17B10) or (HADHA) or (HADHB) or (HADH) or (LOC344967) or (SLC27A1) or (ACOX1) or (BAAT) or (ACOT1) or (ACSF2) or (ACOX3)

23. 3-Hydroxyacyl Coenzyme A Dehydrogenase, EC 1.1.1.35, 1.3.1.34, 1.3.3.6, 2.3.1.16, 3.1.2.2, 3.1.2.27, 4.2.1.17, 5.1.99.4, 5.3.3.8, 6.2.1.-
   Water + Oxygen + Proton + Nicotinamide Adenine Dinucleotide + Coenzyme A + Adenosine Triphosphate + 11-Carboxy-Alpha-Tocotrienol -> Nicotinamide Adenine Dinucleotide - Reduced + Acetyl Coenzyme A + Adenosine Monophosphate + Diphosphate + Hydrogen Peroxide + 9-Carboxy-Alpha-Tocotrienol + Hydroxide Ion  (mitochondrion)
   Genes: (ACOT8) or (ACAA2) or (ECI2) or (ACOT2) or (SLC27A4) or (SLC27A3) or (SLC27A2) or (ACOT7) or (ACOT4) or (AASDH) or (ECI1) or (DECR1) or (ECHS1) or (ACSF3) or (AMACR) or (DECR2) or (ACAA1) or (HSD17B10) or (HADHA) or (HADHB) or (HADH) or (LOC344967) or (SLC27A1) or (ACOX1) or (BAAT) or (ACOT1) or (ACSF2) or (ACOX3)

24. HMR_6434
   Water + Oxygen + 3 Proton + Nicotinamide Adenine Dinucleotide + Coenzyme A + Adenosine Triphosphate + 9-Carboxy-Alpha-Tocotrienol -> Nicotinamide Adenine Dinucleotide - Reduced + Propanoyl Coenzyme A + Adenosine Monophosphate + Diphosphate + Hydrogen Peroxide + 7-Carboxy-Alpha-Tocotrienol  (mitochondrion)

25. 3-Hydroxyacyl Coenzyme A Dehydrogenase, EC 1.1.1.35, 1.3.1.34, 1.3.3.6, 2.3.1.16, 3.1.2.2, 3.1.2.27, 4.2.1.17, 5.1.99.4, 5.3.3.8, 6.2.1.-
   Water + Oxygen + 3 Proton + Nicotinamide Adenine Dinucleotide + Coenzyme A + Adenosine Triphosphate + 7-Carboxy-Alpha-Tocotrienol -> Nicotinamide Adenine Dinucleotide - Reduced + Acetyl Coenzyme A + Adenosine Monophosphate + Diphosphate + Hydrogen Peroxide + 5-Carboxy-Alpha-Chromanol  (mitochondrion)
   Genes: (ACOT8) or (ACAA2) or (ECI2) or (ACOT2) or (SLC27A4) or (SLC27A3) or (SLC27A2) or (ACOT7) or (ACOT4) or (AASDH) or (ECI1) or (DECR1) or (ECHS1) or (ACSF3) or (AMACR) or (DECR2) or (ACAA1) or (HSD17B10) or (HADHA) or (HADHB) or (HADH) or (LOC344967) or (SLC27A1) or (ACOX1) or (BAAT) or (ACOT1) or (ACSF2) or (ACOX3)

26. 3-Hydroxyacyl Coenzyme A Dehydrogenase, EC 1.1.1.35, 1.3.3.6, 2.3.1.154, 2.3.1.16, 3.1.2.2, 4.2.1.17, 5.1.99.4, 6.2.1.-
   Water + Oxygen + Proton + Nicotinamide Adenine Dinucleotide + Coenzyme A + Adenosine Triphosphate + 5-Carboxy-Alpha-Chromanol -> Nicotinamide Adenine Dinucleotide - Reduced + Propanoyl Coenzyme A + Adenosine Monophosphate + Diphosphate + Hydrogen Peroxide + 3'-Carboxy-Alpha-Chromanol + Hydroxide Ion  (mitochondrion)
   Genes: (ACOT8) or (ACAA2) or (ACOT2) or (SLC27A4) or (SLC27A3) or (SLC27A2) or (ACOT7) or (ACOT4) or (AASDH) or (ECHS1) or (ACSF3) or (AMACR) or (ACAA1) or (HSD17B10) or (HADHA) or (HADHB) or (HADH) or (LOC344967) or (SLC27A1) or (ACOX1) or (BAAT) or (ACOT1) or (ACSF2) or (ACOX3)

27. Leukotriene-B4 20-Monooxygenase, EC 1.14.13.30
   Oxygen + Proton + Nicotinamide Adenine Dinucleotide Phosphate - Reduced + Gama-Tocotrienol -> Water + Nicotinamide Adenine Dinucleotide Phosphate + 13-Hydroxy-Gama-Tocotrienol  (cytosol)
   Genes: (CYP4F8) or (CYP4F22) or (CYP4F3) or (CYP4F11) or (CYP4F2)

28. Leukotriene-B4 20-Monooxygenase, EC 1.14.13.30
   2 Oxygen + Proton + 2 Nicotinamide Adenine Dinucleotide Phosphate - Reduced + 13-Hydroxy-Gama-Tocotrienol -> 3 Water + 2 Nicotinamide Adenine Dinucleotide Phosphate + 13'-Carboxy-Gama-Tocotrienol  (cytosol)

29. Leukotriene-B4 20-Monooxygenase, EC 1.14.13.30
   Oxygen + Proton + Nicotinamide Adenine Dinucleotide Phosphate - Reduced + Gama-Tocotrienol -> Water + Nicotinamide Adenine Dinucleotide Phosphate + 13-Hydroxy-Gama-Tocotrienol  (endoplasmic reticulum)
   Genes: (CYP4F8) or (CYP4F22) or (CYP4F3) or (CYP4F11) or (CYP4F2)

30. Leukotriene-B4 20-Monooxygenase, EC 1.14.13.30
   2 Oxygen + Proton + 2 Nicotinamide Adenine Dinucleotide Phosphate - Reduced + 13-Hydroxy-Gama-Tocotrienol -> 3 Water + 2 Nicotinamide Adenine Dinucleotide Phosphate + 13'-Carboxy-Gama-Tocotrienol  (endoplasmic reticulum)
   Genes: (CYP4F22) or (CYP4F3) or (CYP4F2)

31. HMR_6447, EC 2.6.1.13
   Water + Oxygen + 3 Proton + Nicotinamide Adenine Dinucleotide + Coenzyme A + Adenosine Triphosphate + 13'-Carboxy-Gama-Tocotrienol -> Nicotinamide Adenine Dinucleotide - Reduced + Propanoyl Coenzyme A + Adenosine Monophosphate + Diphosphate + Hydrogen Peroxide + 11-Carboxy-Gamma-Tocotrienol  (mitochondrion)

32. 3-Hydroxyacyl Coenzyme A Dehydrogenase, EC 1.1.1.35, 1.3.3.6, 2.3.1.154, 2.3.1.16, 3.1.2.2, 4.2.1.17, 5.1.99.4, 6.2.1.-
   Water + Oxygen + 3 Proton + Nicotinamide Adenine Dinucleotide + Coenzyme A + Adenosine Triphosphate + 9-Carboxy-Gamma-Tocotrienol -> Nicotinamide Adenine Dinucleotide - Reduced + Propanoyl Coenzyme A + Adenosine Monophosphate + Diphosphate + Hydrogen Peroxide + 7-Carboxy-Gamma-Tocotrienol  (mitochondrion)
   Genes: (ACOT8) or (ACAA2) or (ACOT2) or (SLC27A4) or (SLC27A3) or (SLC27A2) or (ACOT7) or (ACOT4) or (AASDH) or (ECHS1) or (ACSF3) or (AMACR) or (ACAA1) or (HSD17B10) or (HADHA) or (HADHB) or (HADH) or (LOC344967) or (SLC27A1) or (ACOX1) or (BAAT) or (ACOT1) or (ACSF2) or (ACOX3)

33. 3-Hydroxyacyl Coenzyme A Dehydrogenase, EC 1.1.1.35, 1.3.1.34, 1.3.3.6, 2.3.1.16, 3.1.2.2, 3.1.2.27, 4.2.1.17, 5.1.99.4, 5.3.3.8, 6.2.1.-
   Water + Oxygen + 3 Proton + Nicotinamide Adenine Dinucleotide + Coenzyme A + Adenosine Triphosphate + 7-Carboxy-Gamma-Tocotrienol -> Nicotinamide Adenine Dinucleotide - Reduced + Acetyl Coenzyme A + Adenosine Monophosphate + Diphosphate + Hydrogen Peroxide + 5-Carboxy-Gamma-Chromanol  (mitochondrion)
   Genes: (ACOT8) or (ACAA2) or (ECI2) or (ACOT2) or (SLC27A4) or (SLC27A3) or (SLC27A2) or (ACOT7) or (ACOT4) or (AASDH) or (ECI1) or (DECR1) or (ECHS1) or (ACSF3) or (AMACR) or (DECR2) or (ACAA1) or (HSD17B10) or (HADHA) or (HADHB) or (HADH) or (LOC344967) or (SLC27A1) or (ACOX1) or (BAAT) or (ACOT1) or (ACSF2) or (ACOX3)

34. 3-Hydroxyacyl Coenzyme A Dehydrogenase, EC 1.1.1.35, 1.3.3.6, 2.3.1.154, 2.3.1.16, 3.1.2.2, 4.2.1.17, 5.1.99.4, 6.2.1.-
   Water + Oxygen + Proton + Nicotinamide Adenine Dinucleotide + Coenzyme A + Adenosine Triphosphate + 5-Carboxy-Gamma-Chromanol -> Nicotinamide Adenine Dinucleotide - Reduced + Propanoyl Coenzyme A + Adenosine Monophosphate + Diphosphate + Hydrogen Peroxide + Gama-Carboxyethyl-Hydroxychroman + Hydroxide Ion  (mitochondrion)
   Genes: (ACOT8) or (ACAA2) or (ACOT2) or (SLC27A4) or (SLC27A3) or (SLC27A2) or (ACOT7) or (ACOT4) or (AASDH) or (ECHS1) or (ACSF3) or (AMACR) or (ACAA1) or (HSD17B10) or (HADHA) or (HADHB) or (HADH) or (LOC344967) or (SLC27A1) or (ACOX1) or (BAAT) or (ACOT1) or (ACSF2) or (ACOX3)

35. HMR 6456, EC 2.6.1.1
   Proton + Gama-Tocopheroxyl Radical <-> (+)-Gama-Tocopherol  (cytosol)

36. Leukotriene-B4 20-Monooxygenase, EC 1.14.13.30
   Oxygen + Proton + Nicotinamide Adenine Dinucleotide Phosphate - Reduced + (+)-Gama-Tocopherol -> Water + Nicotinamide Adenine Dinucleotide Phosphate + 13-Hydroxy-Gama-Tocopherol  (cytosol)

37. Leukotriene-B4 20-Monooxygenase, EC 1.14.13.30
   2 Oxygen + Proton + 2 Nicotinamide Adenine Dinucleotide Phosphate - Reduced + 13-Hydroxy-Gama-Tocopherol -> 3 Water + 2 Nicotinamide Adenine Dinucleotide Phosphate + 13'-Carboxy-Gama-Tocopherol  (cytosol)

38. HMR_6470, EC 1.1.1.95
   Water + Oxygen + Proton + Nicotinamide Adenine Dinucleotide + Coenzyme A + Adenosine Triphosphate + 13'-Carboxy-Gama-Tocopherol -> Nicotinamide Adenine Dinucleotide - Reduced + Propanoyl Coenzyme A + Adenosine Monophosphate + Diphosphate + Hydrogen Peroxide + 11-Carboxy-Gamma-Chromanol + Hydroxide Ion  (mitochondrion)

39. 3-Hydroxyacyl Coenzyme A Dehydrogenase, EC 1.1.1.35, 1.3.3.6, 2.3.1.154, 2.3.1.16, 3.1.2.2, 4.2.1.17, 5.1.99.4, 6.2.1.-
   Water + Oxygen + Proton + Nicotinamide Adenine Dinucleotide + Coenzyme A + Adenosine Triphosphate + 11-Carboxy-Gamma-Chromanol -> Nicotinamide Adenine Dinucleotide - Reduced + Acetyl Coenzyme A + Adenosine Monophosphate + Diphosphate + Hydrogen Peroxide + 9-Carboxy-Gamma-Chromanol + Hydroxide Ion  (mitochondrion)
   Genes: (ACOT8) or (ACAA2) or (ACOT2) or (SLC27A4) or (SLC27A3) or (SLC27A2) or (ACOT7) or (ACOT4) or (AASDH) or (ECHS1) or (ACSF3) or (AMACR) or (ACAA1) or (HSD17B10) or (HADHA) or (HADHB) or (HADH) or (LOC344967) or (SLC27A1) or (ACOX1) or (BAAT) or (ACOT1) or (ACSF2) or (ACOX3)

40. 3-Hydroxyacyl Coenzyme A Dehydrogenase, EC 1.1.1.35, 1.3.3.6, 2.3.1.154, 2.3.1.16, 3.1.2.2, 4.2.1.17, 5.1.99.4, 6.2.1.-
   Water + Oxygen + Proton + Nicotinamide Adenine Dinucleotide + Coenzyme A + Adenosine Triphosphate + 9-Carboxy-Gamma-Chromanol -> Nicotinamide Adenine Dinucleotide - Reduced + Propanoyl Coenzyme A + Adenosine Monophosphate + Diphosphate + Hydrogen Peroxide + 7-Carboxy-Gamma-Chromanol + Hydroxide Ion  (mitochondrion)
   Genes: (ACOT8) or (ACAA2) or (ACOT2) or (SLC27A4) or (SLC27A3) or (SLC27A2) or (ACOT7) or (ACOT4) or (AASDH) or (ECHS1) or (ACSF3) or (AMACR) or (ACAA1) or (HSD17B10) or (HADHA) or (HADHB) or (HADH) or (LOC344967) or (SLC27A1) or (ACOX1) or (BAAT) or (ACOT1) or (ACSF2) or (ACOX3)

41. 3-Hydroxyacyl Coenzyme A Dehydrogenase, EC 1.1.1.35, 1.3.3.6, 2.3.1.154, 2.3.1.16, 3.1.2.2, 4.2.1.17, 5.1.99.4, 6.2.1.-
   Water + Oxygen + Proton + Nicotinamide Adenine Dinucleotide + Coenzyme A + Adenosine Triphosphate + 7-Carboxy-Gamma-Chromanol -> Nicotinamide Adenine Dinucleotide - Reduced + Acetyl Coenzyme A + Adenosine Monophosphate + Diphosphate + Hydrogen Peroxide + 5-Carboxy-Gamma-Chromanol + Hydroxide Ion  (mitochondrion)
   Genes: (ACOT8) or (ACAA2) or (ACOT2) or (SLC27A4) or (SLC27A3) or (SLC27A2) or (ACOT7) or (ACOT4) or (AASDH) or (ECHS1) or (ACSF3) or (AMACR) or (ACAA1) or (HSD17B10) or (HADHA) or (HADHB) or (HADH) or (LOC344967) or (SLC27A1) or (ACOX1) or (BAAT) or (ACOT1) or (ACSF2) or (ACOX3)

42. HMR_6482, EC 1.1.1.79, 1.1.1.81
   Water + Oxygen + Proton + Nicotinamide Adenine Dinucleotide + Coenzyme A + Adenosine Triphosphate + 13'-Carboxy-Alpha-Tocopherol -> Nicotinamide Adenine Dinucleotide - Reduced + Propanoyl Coenzyme A + Adenosine Monophosphate + Diphosphate + Hydrogen Peroxide + 11-Carboxy-Alpha-Chromanol + Hydroxide Ion  (mitochondrion)

43. 3-Hydroxyacyl Coenzyme A Dehydrogenase, EC 1.1.1.35, 1.3.3.6, 2.3.1.154, 2.3.1.16, 3.1.2.2, 4.2.1.17, 5.1.99.4, 6.2.1.-
   Water + Oxygen + Proton + Nicotinamide Adenine Dinucleotide + Coenzyme A + Adenosine Triphosphate + 11-Carboxy-Alpha-Chromanol -> Nicotinamide Adenine Dinucleotide - Reduced + Acetyl Coenzyme A + Adenosine Monophosphate + Diphosphate + Hydrogen Peroxide + 9-Carboxy-Alpha-Chromanol + Hydroxide Ion  (mitochondrion)
   Genes: (ACOT8) or (ACAA2) or (ACOT2) or (SLC27A4) or (SLC27A3) or (SLC27A2) or (ACOT7) or (ACOT4) or (AASDH) or (ECHS1) or (ACSF3) or (AMACR) or (ACAA1) or (HSD17B10) or (HADHA) or (HADHB) or (HADH) or (LOC344967) or (SLC27A1) or (ACOX1) or (BAAT) or (ACOT1) or (ACSF2) or (ACOX3)

44. 3-Hydroxyacyl Coenzyme A Dehydrogenase, EC 1.1.1.35, 1.3.3.6, 2.3.1.154, 2.3.1.16, 3.1.2.2, 4.2.1.17, 5.1.99.4, 6.2.1.-
   Water + Oxygen + Proton + Nicotinamide Adenine Dinucleotide + Coenzyme A + Adenosine Triphosphate + 9-Carboxy-Alpha-Chromanol -> Nicotinamide Adenine Dinucleotide - Reduced + Propanoyl Coenzyme A + Adenosine Monophosphate + Diphosphate + Hydrogen Peroxide + 7-Carboxy-Alpha-Chromanol + Hydroxide Ion  (mitochondrion)
   Genes: (ACOT8) or (ACAA2) or (ACOT2) or (SLC27A4) or (SLC27A3) or (SLC27A2) or (ACOT7) or (ACOT4) or (AASDH) or (ECHS1) or (ACSF3) or (AMACR) or (ACAA1) or (HSD17B10) or (HADHA) or (HADHB) or (HADH) or (LOC344967) or (SLC27A1) or (ACOX1) or (BAAT) or (ACOT1) or (ACSF2) or (ACOX3)

45. HMR_6488, EC 2.6.1.1
   Water + Oxygen + Proton + Nicotinamide Adenine Dinucleotide + Coenzyme A + Adenosine Triphosphate + 7-Carboxy-Alpha-Chromanol -> Nicotinamide Adenine Dinucleotide - Reduced + Acetyl Coenzyme A + Adenosine Monophosphate + Diphosphate + Hydrogen Peroxide + 5-Carboxy-Alpha-Chromanol + Hydroxide Ion  (mitochondrion)

Genes: CYP4F22, CYP4F3, CYP4F2, ACOT8, ACAA2, ACOT2, SLC27A4, SLC27A3, SLC27A2, ACOT7, ACOT4, AASDH, ECHS1, ACSF3, AMACR, ACAA1, HSD17B10, HADHA, HADHB, HADH, LOC344967, SLC27A1, ACOX1, BAAT, ACOT1, ACSF2, ACOX3, ECI2, ECI1, DECR1, DECR2, CYP4F8, CYP4F11

Subsystem: Vitamin E metabolism